KBase model GCF_000015885.1: Histidine metabolism
Organism: Actinobacillus pleuropneumoniae serovar 5b str. L20
11 reactions and 10 genes.
The model file names no subsystems; reactions are grouped by the subsystem or pathway that their identifiers have in BiGG, VMH, KEGG or MetaCyc, so a group may be only a fragment of its pathway.

1. 5-Amino-2-oxopentanoate:2-oxoglutarate aminotransferase, EC 2.6.1.9
   2-Oxoglutarate + L-histidinol-phosphate ⇌ L-Glutamate + imidazole acetol-phosphate  (cytosol)
   Genes: APL_RS10705 and APL_RS03650
   KEGG R03243

2. 1-(5-phospho-D-ribosyl)-ATP:diphosphate phospho-alpha-D-ribosyl-transferase, EC 2.4.2.17
   ATP + PRPP → PPi + H+ + Phosphoribosyl-ATP  (cytosol)
   Genes: APL_RS10695
   KEGG R01071

3. Phosphoribosyl-ATP pyrophosphohydrolase, EC 3.6.1.31
   H2O + Phosphoribosyl-ATP → PPi + 2 H+ + Phosphoribosyl-AMP  (cytosol)
   Genes: APL_RS10745
   KEGG R04035

4. 1-(5-phospho-D-ribosyl)-AMP 1,6-hydrolase, EC 3.5.4.19
   H2O + Phosphoribosyl-AMP ⇌ phosphoribosylformiminoaicar-phosphate  (cytosol)
   Genes: APL_RS10745
   KEGG R04037

5. N-(5'-Phospho-D-ribosylformimino)-5-amino-1- (5''-phospho-D-ribosyl)-4-imidazolecarboxamide ketol-isomerase, EC 5.3.1.16
   H+ + phosphoribosylformiminoaicar-phosphate ⇌ phosphoribulosylformimino-AICAR-phosphate  (cytosol)
   Genes: APL_RS10735
   KEGG R04640

6. Imidazole-glycerol-3-phosphate synthase, EC 2.4.2.-, 4.1.3.-, 4.3.2.10
   L-Glutamine + phosphoribulosylformimino-AICAR-phosphate → L-Glutamate + 2 H+ + D-erythro-imidazol-glycerol-phosphate + AICAR  (cytosol)
   Genes: APL_RS10740 and APL_RS10730
   KEGG R04558

7. D-erythro-1-(Imidazol-4-yl)glycerol 3-phosphate hydro-lyase, EC 4.2.1.19
   D-erythro-imidazol-glycerol-phosphate → H2O + imidazole acetol-phosphate  (cytosol)
   Genes: APL_RS10715
   KEGG R03457

8. L-Histidinol-phosphate phosphohydrolase, EC 3.1.3.15
   H2O + L-histidinol-phosphate → Phosphate + L-Histidinol  (cytosol)
   Genes: APL_RS10715
   KEGG R03013

9. L-Histidinol:NAD+ oxidoreductase, EC 1.1.1.23
   NAD + L-Histidinol ⇌ NADH + H+ + L-Histidinal  (cytosol)
   Genes: APL_RS10700
   KEGG R03012

10. L-Histidinal:NAD+ oxidoreductase, EC 1.1.1.23
   H2O + NAD + L-Histidinal → NADH + 2 H+ + L-Histidine  (cytosol)
   Genes: APL_RS10700
   KEGG R01163

11. Imidazole acetaldehyde:NAD+ oxidoreductase, EC 1.2.1.3
   H2O + NAD + Imidazole acetaldehyde → NADH + 2 H+ + 4-Imidazoleacetate  (cytosol)
   Genes: APL_RS10655
   KEGG R04065

Genes: APL_RS10705, APL_RS03650, APL_RS10695, APL_RS10715, APL_RS10700, APL_RS10745, APL_RS10735, APL_RS10740, APL_RS10730, APL_RS10655